Cardiolipin Biosynthesis CL(i-12:0/i-20:0/a-15:0/a-21:0)[rac] (SMP0527481, PW555816)

Organism: Mus musculus
Category: Metabolite Pathway / Metabolic
Propagated by homology from PW500555

Summary
Cardiolipin (CL) is an important component of the inner mitochondrial membrane where it constitutes about 20% of the total lipid composition. It is essential for the optimal function of numerous enzymes that are involved in mitochondrial energy metabolism (Wikipedia). Cardiolipin biosynthesis occurs mainly in the mitochondria, but there also exists an alternative synthesis route for CDP-diacylglycerol that takes place in the endoplasmic reticulum. This second route may supplement this pathway. All membrane-localized enzymes are coloured dark green in the image. First, dihydroxyacetone phosphate (or glycerone phosphate) from glycolysis is used by the cytosolic enzyme glycerol-3-phosphate dehydrogenase [NAD(+)] to synthesize sn-glycerol 3-phosphate. Second, the mitochondrial outer membrane enzyme glycerol-3-phosphate acyltransferase esterifies an acyl-group to the sn-1 position of sn-glycerol 3-phosphate to form 1-acyl-sn-glycerol 3-phosphate (lysophosphatidic acid or LPA). Third, the enzyme 1-acyl-sn-glycerol-3-phosphate acyltransferase converts LPA into phosphatidic acid (PA or 1,2-diacyl-sn-glycerol 3-phosphate) by esterifying an acyl-group to the sn-2 position of the glycerol backbone. PA is then transferred to the inner mitochondrial membrane to continue cardiolipin synthesis. Fourth, magnesium-dependent phosphatidate cytidylyltransferase catalyzes the conversion of PA into CDP-diacylglycerol. Fifth, CDP-diacylglycerol--glycerol-3-phosphate 3-phosphatidyltransferase synthesizes phosphatidylglycerophosphate (PGP). Sixth, phosphatidylglycerophosphatase and protein-tyrosine phosphatase dephosphorylates PGP to form phosphatidylglycerol (PG). Last, cardiolipin synthase catalyzes the synthesis of cardiolipin by transferring a phosphatidyl group from a second CDP-diacylglycerol to PG. It requires a divalent metal cation cofactor.

Reactions among these elements
1. Dihydroxyacetone phosphate + NADH => Glycerol 3-phosphate + NAD; enzyme: Glycerol-3-phosphate dehydrogenase [NAD(+)], cytoplasmic (Gpd1)
2. Isododecanoyl-CoA + Glycerol 3-phosphate => Coenzyme A + LysoPA(i-12:0/0:0); enzyme: Glycerol-3-phosphate acyltransferase
3. LysoPA(i-12:0/0:0) + Isoeicosanoyl-CoA => PA(i-12:0/i-20:0) + Coenzyme A; enzyme: 1-Acyl-sn-glycerol-3-phosphate acyltransferase epsilon
4. Cytidine triphosphate + PA(i-12:0/i-20:0) => Pyrophosphate + CDP-DG(i-12:0/i-20:0); enzyme: Phosphatidate cytidylyltransferase 2
5. CDP-DG(i-12:0/i-20:0) + Glycerol 3-phosphate => PGP(i-12:0/i-20:0) + Cytidine monophosphate; enzyme: CDP-diacylglycerol--glycerol-3-phosphate 3-phosphatidyltransferase, mitochondrial

Proteins
Glycerol-3-phosphate dehydrogenase [NAD(+)], cytoplasmic (Gpd1, P13707); Glycerol-3-phosphate dehydrogenase [NAD(+)], cytoplasmic (Gpd1, Q5DTS5); 1-Acyl-sn-glycerol-3-phosphate acyltransferase epsilon (Agpat5, Q9D1E8); 1-acyl-sn-glycerol-3-phosphate acyltransferase epsilon (Agpat5, Q8CGN6); Phosphatidate cytidylyltransferase 2 (Cds2, Q99L43); Phosphatidate cytidylyltransferase 2 (Cds2, Q6NSU1); CDP-diacylglycerol--glycerol-3-phosphate 3-phosphatidyltransferase, mitochondrial (Pgs1, Q8BHF7); CDP-diacylglycerol--glycerol-3-phosphate 3-phosphatidyltransferase, mitochondrial (Pgs1, Q8R4R7); Phosphatidylglycerophosphatase and protein-tyrosine phosphatase 1 (Ptpmt1, Q66GT5); Phosphatidylglycerophosphatase and protein-tyrosine phosphatase 1 (Ptpmt1, Q9D622); Glycerol-3-phosphate acyltransferase; Cardiolipin synthase

Genes in the diagram
Gpam, Crls1

Metabolites
CDP-DG(a-15:0/a-21:0); CDP-DG(i-12:0/i-20:0); Coenzyme A; Cytidine monophosphate; Cytidine triphosphate; Dihydroxyacetone phosphate; Glycerol 3-phosphate; Hydrogen Ion; Isododecanoyl-CoA; Isoeicosanoyl-CoA; LysoPA(i-12:0/0:0); NAD; NADH; PA(i-12:0/i-20:0); PG(16:0/16:0); PGP(i-12:0/i-20:0); Phosphate; Pyrophosphate; Water

References
PMID 3027100, PMID 3755721, PMID 3015943, PMID 1721057, PMID 16682971, PMID 16141072